CYTOCHROME METABOLISM in an organism or community that the file does not name
Subsystem of reduced_model_S8 (LewisLabUCSD/iCHO3K), a genome-scale metabolic model of an organism or community that the file does not name. It holds 7 reactions and 18 genes.

1. Fatty acid omega-hydroxylase, EC 1.14.13.
   H+ + o2 + NADPH + hexadecanoate (n-c16:0) => h2o + NADP+ + omega hydroxy hexadecanoate (n-c16:0)  (cytosol)
   Genes: LOC100767149 or LOC100767921 or LOC100768211 or LOC100768783 or LOC100750743

2. cytochrome P450 2A6
   H+ + o2 + NADPH + coumarin; 2h-1-benzopyran-2-one => h2o + NADP+ + umbelliferone; 7-hydroxy-2h-1-benzopyran-2-one  (cytosol)
   Genes: Cyp2a17 or LOC100772358

3. cytochrome P450 2C18
   H+ + 0.5 o2 + NADPH + antipyrene c => NADP+ + dmantipyrine c + methanol  (cytosol)
   Genes: (LOC100754462 or LOC100755851 or LOC100753681 or LOC100750508 or LOC100771066 or LOC100765891) and Por

4. cytochrome P450 2C9
   H+ + o2 + NADPH + tolbutamide c => h2o + NADP+ + 4mtolbutamide c  (cytosol)
   Genes: LOC100754177

5. cytochrome P450 2D6
   H+ + o2 + NADPH + debrisoquine c => h2o + NADP+ + 4hdebrisoquine c  (cytosol)
   Genes: LOC100750508 or LOC100771066 or LOC100751269

6. cytochrome P450 2F1
   H+ + o2 + NADPH + naphthalene => h2o + NADP+ + naphthalene epoxide  (cytosol)
   Genes: LOC100771787

7. cytochrome p450 4F12/4F2
   o2 + H+ + NADPH + ebastine c => h2o + NADP+ + hydroxylated ebastine  (endoplasmic reticulum)
   Genes: LOC100766524